Pathway: Amino sugar and nucleotide sugar metabolism - Corynebacterium ulcerans 210931
KEGG pathway cuq00520
Organism: Corynebacterium ulcerans 210931 (Prokaryotes > Bacteria > Actinomycetota > Corynebacterium)
The steps and any description are KEGG's general ones. This genome's genes are matched to them by orthology.
Class: Metabolism > Glycan biosynthesis and metabolism

[UDP-MurNAc biosynthesis, Fru-6P => UDP-MurNAc (module M00995, complete in this genome)]
(1) D-Fructose 6-phosphate => D-Glucosamine 6-phosphate. L-Glutamine + D-Fructose 6-phosphate <=> L-Glutamate + D-Glucosamine 6-phosphate (R00768, EC 2.6.1.16). Catalysed by glutamine---fructose-6-phosphate transaminase (isomerizing): glmS (Cul210931_1582).
(2) D-Glucosamine 6-phosphate <=> alpha-D-Glucosamine 1-phosphate. alpha-D-Glucosamine 1-phosphate <=> D-Glucosamine 6-phosphate (R02060, EC 5.4.2.10). Catalysed by phosphoglucosamine mutase: glmM (Cul210931_0460).
(3) alpha-D-Glucosamine 1-phosphate => N-Acetyl-alpha-D-glucosamine 1-phosphate. Acetyl-CoA + alpha-D-Glucosamine 1-phosphate <=> CoA + N-Acetyl-alpha-D-glucosamine 1-phosphate (R05332, EC 2.3.1.157). Catalysed by bifunctional UDP-N-acetylglucosamine pyrophosphorylase / glucosamine-1-phosphate N-acetyltransferase: glmU (Cul210931_0750).
(4) N-Acetyl-alpha-D-glucosamine 1-phosphate => UDP-N-acetyl-alpha-D-glucosamine. UTP + N-Acetyl-alpha-D-glucosamine 1-phosphate <=> Diphosphate + UDP-N-acetyl-alpha-D-glucosamine (R00416, EC 2.7.7.23). Catalysed by bifunctional UDP-N-acetylglucosamine pyrophosphorylase / glucosamine-1-phosphate N-acetyltransferase: glmU.
(5) UDP-N-acetyl-alpha-D-glucosamine => UDP-N-acetyl-3-(1-carboxyvinyl)-D-glucosamine. Phosphoenolpyruvate + UDP-N-acetyl-alpha-D-glucosamine <=> UDP-N-acetyl-3-(1-carboxyvinyl)-D-glucosamine + Orthophosphate (R00660, EC 2.5.1.7). Catalysed by UDP-N-acetylglucosamine 1-carboxyvinyltransferase: murA (Cul210931_1774).
(6) UDP-N-acetyl-3-(1-carboxyvinyl)-D-glucosamine => UDP-N-acetylmuramate. UDP-N-acetylmuramate + NAD+ <=> UDP-N-acetyl-3-(1-carboxyvinyl)-D-glucosamine + NADH + H+ (R03191, EC 1.3.1.98). Catalysed by UDP-N-acetylmuramate dehydrogenase: murB (Cul210931_0302). Alternatively: UDP-N-acetylmuramate + NADP+ <=> UDP-N-acetyl-3-(1-carboxyvinyl)-D-glucosamine + NADPH + H+ (R03192, EC 1.3.1.98). Catalysed by UDP-N-acetylmuramate dehydrogenase: murB.

[UDP-Glc biosynthesis, Glc => UDP-Glc (module M00549, complete in this genome)]
(1) alpha-D-Glucose => alpha-D-Glucose 6-phosphate. ATP + alpha-D-Glucose <=> ADP + alpha-D-Glucose 6-phosphate (R01786, EC 2.7.1.2). Catalysed by glucokinase: nanK (Cul210931_2239), glk (Cul210931_1490). Alternatively: Polyphosphate + alpha-D-Glucose <=> Polyphosphate + alpha-D-Glucose 6-phosphate (R02189, EC 2.7.1.63). Catalysed by polyphosphate glucokinase: ppgK (Cul210931_1275).
(2) alpha-D-Glucose 6-phosphate <=> D-Glucose 1-phosphate. D-Glucose 1-phosphate <=> alpha-D-Glucose 6-phosphate (R00959, EC 5.4.2.2). Catalysed by phosphoglucomutase: pgm (Cul210931_1766).
(3) D-Glucose 1-phosphate <=> UDP-glucose. UTP + D-Glucose 1-phosphate <=> Diphosphate + UDP-glucose (R00289, EC 2.7.7.9). Catalysed by UTP--glucose-1-phosphate uridylyltransferase: galU (Cul210931_0712).

[GDP-Man biosynthesis, Fru-6P => GDP-Man (module M01000, complete in this genome)]
(1) D-Fructose 6-phosphate <=> D-Mannose 6-phosphate. D-Mannose 6-phosphate <=> D-Fructose 6-phosphate (R00772, EC 5.3.1.8). Catalysed by mannose-6-phosphate isomerase: manA (Cul210931_0567).
(2) D-Mannose 6-phosphate <=> D-Mannose 1-phosphate (R01818, EC 5.4.2.8). Catalysed by phosphomannomutase: manB2 (Cul210931_0565), pmmC (Cul210931_0220), manB1 (Cul210931_0525).
(3) D-Mannose 1-phosphate <=> GDP-mannose. GTP + D-Mannose 1-phosphate <=> Diphosphate + GDP-mannose (R00885, EC 2.7.7.13). Catalysed by mannose-1-phosphate guanylyltransferase: manC (Cul210931_0561).

[UDP-Gal biosynthesis, Gal => UDP-Gal (module M00554, complete in this genome)]
(1) alpha-D-Galactose => alpha-D-Galactose 1-phosphate. ATP + alpha-D-Galactose <=> ADP + alpha-D-Galactose 1-phosphate (R01092, EC 2.7.1.6). Catalysed by galactokinase: galK (Cul210931_0859), Cul210931_1545.
(2) alpha-D-Galactose 1-phosphate <=> UDP-alpha-D-galactose. UDP-glucose + alpha-D-Galactose 1-phosphate <=> D-Glucose 1-phosphate + UDP-alpha-D-galactose (R00955, EC 2.7.7.12). Catalysed by UDPglucose--hexose-1-phosphate uridylyltransferase: galT (Cul210931_0858).

[UDP-Galf biosynthesis, UDP-Glc => UDP-Galf (module M01004, complete in this genome)]
(1) UDP-glucose <=> UDP-alpha-D-galactose (R00291, EC 5.1.3.2). Catalysed by UDP-glucose 4-epimerase: galE (Cul210931_1285).
(2) UDP-alpha-D-galactose <=> UDP-alpha-D-galactofuranose (R00505, EC 5.4.99.9). Catalysed by UDP-galactopyranose mutase: glf (Cul210931_2133).

[Further reactions]
* UDP-glucose => UDP-glucuronate. UDP-glucose + H2O + 2 NAD+ <=> UDP-glucuronate + 2 NADH + 2 H+ (R00286, EC 1.1.1.22). Catalysed by UDPglucose 6-dehydrogenase: udgA (Cul210931_2090).
* D-Glucosamine 6-phosphate => D-Fructose 6-phosphate. D-Glucosamine 6-phosphate + H2O <=> D-Fructose 6-phosphate + Ammonia (R00765, EC 3.5.99.6). Catalysed by glucosamine-6-phosphate deaminase: nagB (Cul210931_2236).
* N-Acetyl-D-mannosamine 6-phosphate <=> N-Acetyl-D-glucosamine 6-phosphate. N-Acetyl-D-glucosamine 6-phosphate <=> N-Acetyl-D-mannosamine 6-phosphate (R02087, EC 5.1.3.9). Catalysed by N-acylglucosamine-6-phosphate 2-epimerase: nanE (Cul210931_2238).
* N-Acetyl-D-glucosamine 6-phosphate => D-Glucosamine 6-phosphate. N-Acetyl-D-glucosamine 6-phosphate + H2O <=> D-Glucosamine 6-phosphate + Acetate (R02059, EC 3.5.1.25). Catalysed by N-acetylglucosamine-6-phosphate deacetylase: nagA1 (Cul210931_2237).
* N-Acetyl-D-glucosamine => N-Acetyl-D-glucosamine 6-phosphate. Protein N(pi)-phospho-L-histidine + N-Acetyl-D-glucosamine <=> Protein histidine + N-Acetyl-D-glucosamine 6-phosphate (R05199, EC 2.7.1.193). Catalysed by sugar PTS system EIIA component: nagE2 (Cul210931_0172); N-acetylglucosamine PTS system EIICBA or EIICB component: nagE1 (Cul210931_0171).
* Chitobiose => N-Acetyl-D-glucosamine. Chitobiose + H2O <=> 2 N-Acetyl-D-glucosamine (R00022, EC 3.2.1.52). Catalysed by beta-N-acetylhexosaminidase: nagA (Cul210931_2101).
* N-Acetylmuramate => N-Acetylmuramic acid 6-phosphate. N-Acetylmuramate + Protein N(pi)-phospho-L-histidine <=> N-Acetylmuramic acid 6-phosphate + Protein histidine (R08559, EC 2.7.1.192). Catalysed by sugar PTS system EIIA component: nagE2.
* alpha-D-Glucose 6-phosphate <=> beta-D-Fructose 6-phosphate (R02740, EC 5.3.1.9). Catalysed by glucose-6-phosphate isomerase: pgi (Cul210931_0686).
* alpha-D-Glucose 6-phosphate <=> D-Fructose 6-phosphate (R13199, EC 5.3.1.9). Catalysed by glucose-6-phosphate isomerase: pgi.
* D-Glucose 1-phosphate <=> ADP-glucose. ATP + D-Glucose 1-phosphate <=> Diphosphate + ADP-glucose (R00948, EC 2.7.7.27). Catalysed by glucose-1-phosphate adenylyltransferase: glgC (Cul210931_0838).
* UDP-L-arabinose <=> UDP-L-arabinofuranose (R09009, EC 5.4.99.9). Catalysed by UDP-galactopyranose mutase: glf.
* D-Glucose => alpha-D-Glucose 6-phosphate. Protein N(pi)-phospho-L-histidine + D-Glucose <=> Protein histidine + alpha-D-Glucose 6-phosphate (R02738, EC 2.7.1.199). Catalysed by sugar PTS system EIIA component: nagE2.

[Modules complete in this genome]
* UDP-Glc biosynthesis, Glc => UDP-Glc (M00549)
* UDP-Gal biosynthesis, Gal => UDP-Gal (M00554)
* UDP-GlcNAc biosynthesis, prokaryotes, Fru-6P => UDP-GlcNAc (M00909)
* UDP-MurNAc biosynthesis, Fru-6P => UDP-MurNAc (M00995)
* UDP-Galf biosynthesis, UDP-Glc => UDP-Galf (M01004)
* GDP-Man biosynthesis, Fru-6P => GDP-Man (M01000)
